# Biosynthesis of secondary metabolites - Brucella suis 1330 (part 2 of 2)
KEGG pathway bms01110
Organism: Brucella suis 1330 (Prokaryotes > Bacteria > Alphaproteobacteria > Brucella)
Projected from a reference pathway through KEGG orthologs, so not all of it need apply to this organism.

Further reactions
  Acetyl-CoA <=> Malonyl-CoA. ATP + Acetyl-CoA + HCO3- <=> ADP + Orthophosphate + Malonyl-CoA (R00742, EC 6.4.1.2). Catalysed by acetyl-CoA carboxylase, biotin carboxylase subunit: accC (BR0906); acetyl-CoA carboxylase carboxyl transferase subunit alpha: accA (BR2032); acetyl-CoA carboxylase carboxyl transferase subunit beta: accD (BR2107); acetyl-CoA carboxylase biotin carboxyl carrier protein: accB (BR0907).
  Acetaldehyde <=> Acetate. Acetaldehyde + NAD+ + H2O <=> Acetate + NADH + H+ (R00710, EC 1.2.1.3). Catalysed by aldehyde dehydrogenase (NAD+): BRA0673, BRA1014.
  Acetate <=> Acetyl-CoA. ATP + Acetate + CoA <=> AMP + Diphosphate + Acetyl-CoA (R00235, EC 6.2.1.1). Catalysed by acetyl-CoA synthetase: BR1811, BRA0450.
  Acetaldehyde <=> Acetate. Acetaldehyde + NADP+ + H2O <=> Acetate + NADPH + H+ (R00711, EC 1.2.1.-). Catalysed by aldehyde dehydrogenase: BR0202.
  Malonyl-CoA <=> Dodecanoyl-[acyl-carrier protein]. Malonyl-CoA + Acetyl-CoA <=> Dodecanoyl-[acyl-carrier protein] (R11671). Catalysed by 3-oxoacyl-[acyl-carrier protein] reductase: fabG (BR0458), BRA0030, BRA0396, BRA0777, BRA1013; enoyl-[acyl-carrier protein] reductase I: fabI-1 (BR0420), fabI-2 (BR2171); [acyl-carrier-protein] S-malonyltransferase: fabD.
  L-Aspartate <=> Oxaloacetate. L-Aspartate + 2-Oxoglutarate <=> Oxaloacetate + L-Glutamate (R00355, EC 2.6.1.1). Catalysed by aspartate aminotransferase: aspC.
  Oxaloacetate <=> Phosphoenolpyruvate. ATP + Oxaloacetate <=> ADP + Phosphoenolpyruvate + CO2 (R00341, EC 4.1.1.49). Catalysed by phosphoenolpyruvate carboxykinase (ATP): pckA (BR2089).
  Pyruvate <=> Phosphoenolpyruvate. ATP + Pyruvate <=> ADP + Phosphoenolpyruvate (R00200, EC 2.7.1.40). Catalysed by pyruvate kinase: pyk (BR1748).
  Pyruvate <=> Acetyl-CoA. Pyruvate + CoA + NAD+ <=> Acetyl-CoA + CO2 + NADH + H+ (R00209, EC 1.2.1.104). Catalysed by pyruvate dehydrogenase E1 component subunit alpha: pdhA (BR1129); pyruvate dehydrogenase E1 component subunit beta: pdhB (BR1128); dihydrolipoyl dehydrogenase: lpdA-1, lpdA-2, lpdA-3; pyruvate dehydrogenase E2 component (dihydrolipoyllysine-residue acetyltransferase): aceF (BR1127), BRA0033.
  4-Coumarate <=> 4-Hydroxystyrene. 4-Coumarate <=> 4-Hydroxystyrene + CO2 (R02952, EC 4.1.1.102). Catalysed by flavin prenyltransferase: BRA0293.
  L-Tyrosine <=> 3-(4-Hydroxyphenyl)pyruvate. L-Tyrosine + 2-Oxoglutarate <=> 3-(4-Hydroxyphenyl)pyruvate + L-Glutamate (R00734, EC 2.6.1.1, 2.6.1.9). Catalysed by aspartate aminotransferase: aspC; histidinol-phosphate aminotransferase: BR0635, hisC.
  Dimethylallyl diphosphate <=> tRNA containing 6-isopentenyladenosine. Dimethylallyl diphosphate + tRNA adenine <=> Diphosphate + tRNA containing 6-isopentenyladenosine (R01122, EC 2.5.1.75). Catalysed by tRNA dimethylallyltransferase: miaA (BR1390).
  Dimethylallyl diphosphate <=> 1-Hydroxy-2-methyl-2-butenyl 4-diphosphate. Dimethylallyl diphosphate + 2 Oxidized ferredoxin + H2O <=> 1-Hydroxy-2-methyl-2-butenyl 4-diphosphate + 2 Reduced ferredoxin + 2 H+ (R08210, EC 1.17.7.4). Catalysed by 4-hydroxy-3-methylbut-2-en-1-yl diphosphate reductase: lytB.
  Menaquinone <=> Menaquinol. Menaquinone + H+ + NADH <=> Menaquinol + NAD+ (R02964, EC 1.6.5.2). Catalysed by NAD(P)H dehydrogenase (quinone): wrbA (BR1049).
  Isochorismate <=> (2S,3S)-2,3-Dihydro-2,3-dihydroxybenzoate. Isochorismate + H2O <=> (2S,3S)-2,3-Dihydro-2,3-dihydroxybenzoate + Pyruvate (R03037, EC 3.3.2.1). Catalysed by bifunctional isochorismate lyase / aryl carrier protein: entB (BRA0014).
  (2S,3S)-2,3-Dihydro-2,3-dihydroxybenzoate <=> 2,3-Dihydroxybenzoate. (2S,3S)-2,3-Dihydro-2,3-dihydroxybenzoate + NAD+ <=> 2,3-Dihydroxybenzoate + NADH + H+ (R01505, EC 1.3.1.28). Catalysed by 2,3-dihydro-2,3-dihydroxybenzoate dehydrogenase: entA (BRA0013).
  2,3-Dihydroxybenzoate <=> Enterochelin. 6 ATP + 3 2,3-Dihydroxybenzoate + 3 L-Serine <=> Enterochelin + 6 AMP + 6 Diphosphate (R07644, EC 6.3.2.14). Catalysed by bifunctional isochorismate lyase / aryl carrier protein: entB; enterobactin synthetase component D / holo-[acyl-carrier protein] synthase: BRA0012; 2,3-dihydroxybenzoate---[aryl-carrier protein] ligase: entE (BRA0015); L-serine---[L-seryl-carrier protein] ligase: BRA0017.
  Phylloquinol <=> Phylloquinone. Phylloquinone + NADH + H+ <=> Phylloquinol + NAD+ (R03816, EC 1.6.5.2). Catalysed by NAD(P)H dehydrogenase (quinone): wrbA.
  2-Oxoglutarate <=> Succinyl-CoA. 2-Oxoglutarate + CoA + NAD+ <=> Succinyl-CoA + CO2 + NADH + H+ (R08549, EC 1.2.1.105). Catalysed by 2-oxoglutarate dehydrogenase E1 component: sucA (BR1923); dihydrolipoyl dehydrogenase: lpdA-1, lpdA-2, lpdA-3; 2-oxoglutarate dehydrogenase E2 component (dihydrolipoamide succinyltransferase): sucB (BR1922).
  L-Glutamate <=> 2-Oxoglutarate. 2 L-Glutamate + NADP+ <=> L-Glutamine + 2-Oxoglutarate + NADPH + H+ (R00114, EC 1.4.1.13). Catalysed by glutamate synthase (NADPH) large chain: gltB (BRA0054); glutamate synthase (NADPH) small chain: gltD (BRA0055).
  L-Glutamate <=> L-Glutamyl 5-phosphate. ATP + L-Glutamate <=> ADP + L-Glutamyl 5-phosphate (R00239, EC 2.7.2.11). Catalysed by glutamate 5-kinase: proB (BR1844).
  L-Glutamate <=> N-Acetyl-L-glutamate. Acetyl-CoA + L-Glutamate <=> CoA + N-Acetyl-L-glutamate (R00259, EC 2.3.1.1). Catalysed by glutamate N-acetyltransferase / amino-acid N-acetyltransferase: argJ (BR1941).
  N-Acetyl-L-glutamate <=> N-Acetyl-L-glutamate 5-phosphate. ATP + N-Acetyl-L-glutamate <=> ADP + N-Acetyl-L-glutamate 5-phosphate (R02649, EC 2.7.2.8). Catalysed by acetylglutamate kinase: argB (BRA1025).
  Uroporphyrinogen I <=> Coproporphyrinogen I. Uroporphyrinogen I <=> Coproporphyrinogen I + 4 CO2 (R04972, EC 4.1.1.37). Catalysed by uroporphyrinogen decarboxylase: hemE.
  Heme <=> Heme O. Heme + H2O + trans,trans-Farnesyl diphosphate <=> Heme O + Diphosphate (R07411, EC 2.5.1.141). Catalysed by heme o synthase: ctaB (BR0469).
  Heme O <=> Heme A. Heme O + H2O + 2 Acceptor <=> Heme A + 2 Reduced acceptor (R07412, EC 1.17.99.9). Catalysed by heme a synthase: BR0787.
  3-Phospho-D-glycerate <=> 3-Phospho-D-glyceroyl phosphate. ATP + 3-Phospho-D-glycerate <=> ADP + 3-Phospho-D-glyceroyl phosphate (R01512, EC 2.7.2.3). Catalysed by phosphoglycerate kinase: pgk (BR1729).
  3-Phospho-D-glycerate <=> 3-Phosphonooxypyruvate. 3-Phospho-D-glycerate + NAD+ <=> 3-Phosphonooxypyruvate + NADH + H+ (R01513, EC 1.1.1.95). Catalysed by D-3-phosphoglycerate dehydrogenase / 2-oxoglutarate reductase: serA-1 (BR1685), serA-2 (BRA0453).
  L-Serine <=> Pyruvate. L-Serine <=> Pyruvate + Ammonia (R00220, EC 4.3.1.17, 4.3.1.19). Catalysed by L-serine dehydratase: sda (BR1175); threonine dehydratase: threonine dehydratase (BR1051).
  L-Serine <=> O-Phospho-L-serine. O-Phospho-L-serine + H2O <=> L-Serine + Orthophosphate (R00582, EC 3.1.3.3). Catalysed by phosphoserine phosphatase: serB (BR1391).
  O-Phospho-L-serine <=> 3-Phosphonooxypyruvate. O-Phospho-L-serine + 2-Oxoglutarate <=> 3-Phosphonooxypyruvate + L-Glutamate (R04173, EC 2.6.1.52). Catalysed by phosphoserine aminotransferase: serC (BR1687).
  L-Cystathionine <=> L-Homocysteine. L-Cystathionine + H2O <=> L-Homocysteine + Ammonia + Pyruvate (R01286, EC 4.4.1.13). Catalysed by cysteine-S-conjugate beta-lyase: metC (BR0739).
  L-Homocysteine <=> L-Methionine. 5-Methyltetrahydrofolate + L-Homocysteine <=> Tetrahydrofolate + L-Methionine (R00946, EC 2.1.1.13). Catalysed by 5-methyltetrahydrofolate--homocysteine methyltransferase: metH (BR0188).
  2-(2'-Methylthio)ethylmalic acid <=> 3-(2'-Methylthio)ethylmalic acid (R08620, EC 4.2.1.170). Catalysed by 3-isopropylmalate/(R)-2-methylmalate dehydratase large subunit: leuC.
  D-Glycerate <=> 2-Phospho-D-glycerate. D-Glycerate + ATP <=> 2-Phospho-D-glycerate + ADP (R08572, EC 2.7.1.165). Catalysed by glycerate 2-kinase: BR0355.
  2-Phospho-D-glycerate <=> Phosphoenolpyruvate. 2-Phospho-D-glycerate <=> Phosphoenolpyruvate + H2O (R00658, EC 4.2.1.11). Catalysed by enolase 1/2/3: eno (BR1132).
  2-Phospho-D-glycerate <=> 3-Phospho-D-glycerate (R01518, EC 5.4.2.11). Catalysed by 2,3-bisphosphoglycerate-dependent phosphoglycerate mutase: gpm (BRA1052).
  Ammonia <=> L-Glutamine. L-Glutamine + H2O <=> L-Glutamate + Ammonia (R00256, EC 3.5.1.2, 6.3.5.5). Catalysed by glutaminase: BRA0340; carbamoyl-phosphate synthase large subunit: carB; carbamoyl-phosphate synthase small subunit: carA; phosphoribosylformylglycinamidine synthase subunit PurQ / glutaminase: purQ (BR0840).
  L-Proline <=> (S)-1-Pyrroline-5-carboxylate. L-Proline + NAD+ <=> (S)-1-Pyrroline-5-carboxylate + NADH + H+ (R01248, EC 1.5.1.2). Catalysed by pyrroline-5-carboxylate reductase: proC (BRA0782).
  L-Proline <=> (S)-1-Pyrroline-5-carboxylate. L-Proline + NADP+ <=> (S)-1-Pyrroline-5-carboxylate + NADPH + H+ (R01251, EC 1.5.1.2). Catalysed by pyrroline-5-carboxylate reductase: proC.
  L-Proline <=> (S)-1-Pyrroline-5-carboxylate. L-Proline + Quinone <=> (S)-1-Pyrroline-5-carboxylate + Hydroquinone (R01253, EC 1.5.5.2). Catalysed by RHH-type transcriptional regulator, proline utilization regulon repressor / proline dehydrogenase / delta 1-pyrroline-5-carboxylate dehydrogenase: putA (BRA0722).
  ATP + Glycerol <=> ADP + sn-Glycerol 3-phosphate (R00847, EC 2.7.1.30). Catalysed by glycerol kinase: glpK (BRA0443).
  Links D-Glyceraldehyde and D-Glycerate. D-Glyceraldehyde + NAD+ + H2O <=> D-Glycerate + NADH + H+ (R01752, EC 1.2.1.3). Catalysed by aldehyde dehydrogenase (NAD+): BRA0673, BRA1014.
  CDP-diacylglycerol <=> Phosphatidylserine. CDP-diacylglycerol + L-Serine <=> CMP + Phosphatidylserine (R01800, EC 2.7.8.8). Catalysed by CDP-diacylglycerol---serine O-phosphatidyltransferase: pssA (BR0444).
  Phosphatidylserine <=> Phosphatidylethanolamine. Phosphatidylserine <=> Phosphatidylethanolamine + CO2 (R02055, EC 4.1.1.65). Catalysed by phosphatidylserine decarboxylase: BR0443.
  Phosphatidate <=> CDP-diacylglycerol. CTP + Phosphatidate <=> Diphosphate + CDP-diacylglycerol (R01799, EC 2.7.7.41). Catalysed by phosphatidate cytidylyltransferase: cdsA (BR1157).
  CDP-diacylglycerol <=> Phosphatidylcholine. CDP-diacylglycerol + Choline <=> CMP + Phosphatidylcholine (R05794, EC 2.7.8.24). Catalysed by phosphatidylcholine synthase: pcs (BRA0572).
  Phosphatidate <=> 1-Acyl-sn-glycerol 3-phosphate. Phosphatidate + CoA <=> 1-Acyl-sn-glycerol 3-phosphate + Acyl-CoA (R02241, EC 2.3.1.51). Catalysed by 1-acyl-sn-glycerol-3-phosphate acyltransferase: BR1994.
  1,2-Diacyl-sn-glycerol <=> Phosphatidate. ATP + 1,2-Diacyl-sn-glycerol <=> ADP + Phosphatidate (R02240, EC 2.7.1.107). Catalysed by diacylglycerol kinase (ATP): dgkA (BR1014).
  Phosphatidylethanolamine <=> Phosphatidyl-N-methylethanolamine. S-Adenosyl-L-methionine + Phosphatidylethanolamine <=> S-Adenosyl-L-homocysteine + Phosphatidyl-N-methylethanolamine (R02056, EC 2.1.1.17). Catalysed by phosphatidylethanolamine/phosphatidyl-N-methylethanolamine N-methyltransferase: pmtA (BR2127).
  Phosphatidyl-N-methylethanolamine <=> Phosphatidyl-N-dimethylethanolamine. S-Adenosyl-L-methionine + Phosphatidyl-N-methylethanolamine <=> S-Adenosyl-L-homocysteine + Phosphatidyl-N-dimethylethanolamine (R03424, EC 2.1.1.71). Catalysed by phosphatidylethanolamine/phosphatidyl-N-methylethanolamine N-methyltransferase: pmtA.
  Phosphatidyl-N-dimethylethanolamine <=> Phosphatidylcholine. S-Adenosyl-L-methionine + Phosphatidyl-N-dimethylethanolamine <=> S-Adenosyl-L-homocysteine + Phosphatidylcholine (R01320, EC 2.1.1.71). Catalysed by phosphatidylethanolamine/phosphatidyl-N-methylethanolamine N-methyltransferase: pmtA.
  ADP <=> ATP. ATP + NDP <=> ADP + Nucleoside triphosphate (R00331, EC 2.7.4.6). Catalysed by nucleoside-diphosphate kinase: ndk (BR0694).
  L-Glutamate 5-semialdehyde <=> L-Glutamyl 5-phosphate. L-Glutamate 5-semialdehyde + Orthophosphate + NADP+ <=> L-Glutamyl 5-phosphate + NADPH + H+ (R03313, EC 1.2.1.41). Catalysed by glutamate-5-semialdehyde dehydrogenase: proA (BR1843).
  N-Acetyl-L-glutamate 5-semialdehyde <=> N-Acetyl-L-glutamate 5-phosphate. N-Acetyl-L-glutamate 5-semialdehyde + Orthophosphate + NADP+ <=> N-Acetyl-L-glutamate 5-phosphate + NADPH + H+ (R03443, EC 1.2.1.38). Catalysed by N-acetyl-gamma-glutamyl-phosphate reductase: argC (BR0788).
  L-Ornithine <=> Putrescine. L-Ornithine <=> Putrescine + CO2 (R00670, EC 4.1.1.17). Catalysed by ornithine decarboxylase: BRA0100.
  L-Ornithine <=> L-Proline. L-Ornithine <=> L-Proline + Ammonia (R00671, EC 4.3.1.12). Catalysed by ornithine cyclodeaminase: arcB (BRA0899).
  sn-Glycerol 3-phosphate <=> Glycerone phosphate. sn-Glycerol 3-phosphate + NAD+ <=> Glycerone phosphate + NADH + H+ (R00842, EC 1.1.1.94). Catalysed by glycerol-3-phosphate dehydrogenase (NAD(P)+): gpsA (BR1889).
  sn-Glycerol 3-phosphate <=> Glycerone phosphate. sn-Glycerol 3-phosphate + NADP+ <=> Glycerone phosphate + NADPH + H+ (R00844, EC 1.1.1.94). Catalysed by glycerol-3-phosphate dehydrogenase (NAD(P)+): gpsA.
  sn-Glycerol 3-phosphate <=> Glycerone phosphate. sn-Glycerol 3-phosphate + FAD <=> Glycerone phosphate + FADH2 (R00848, EC 1.1.5.3). Catalysed by glycerol-3-phosphate dehydrogenase: glpD (BR0200).
  sn-Glycerol 3-phosphate <=> 1-Acyl-sn-glycerol 3-phosphate. Acyl phosphate + sn-Glycerol 3-phosphate <=> 1-Acyl-sn-glycerol 3-phosphate + Orthophosphate (R12241, EC 2.3.1.275). Catalysed by acyl phosphate:glycerol-3-phosphate acyltransferase: BRA0601.
  D-Ribulose 5-phosphate <=> D-Xylulose 5-phosphate (R01529, EC 5.1.3.1). Catalysed by ribulose-phosphate 3-epimerase: rpe (BR0850).
  2-Polyprenyl-6-methoxyphenol <=> 2-Polyprenyl-6-methoxy-1,4-benzoquinone. 2-Polyprenyl-6-methoxyphenol + Oxygen <=> 2-Polyprenyl-6-methoxy-1,4-benzoquinone + H2O (R08773, EC 1.14.13.-). Catalysed by 2-octaprenyl-6-methoxyphenol hydroxylase: BR1899, ubiH.
  2-Polyprenyl-6-methoxy-1,4-benzoquinone <=> 2-Polyprenyl-3-methyl-6-methoxy-1,4-benzoquinone. 2-Polyprenyl-6-methoxy-1,4-benzoquinone + S-Adenosyl-L-methionine <=> 2-Polyprenyl-3-methyl-6-methoxy-1,4-benzoquinone + S-Adenosyl-L-homocysteine (R08774). Catalysed by demethylmenaquinone methyltransferase / 2-methoxy-6-polyprenyl-1,4-benzoquinol methylase: ubiE.
  D-Fructose 1,6-bisphosphate <=> Glycerone phosphate + D-Glyceraldehyde 3-phosphate (R01068, EC 4.1.2.13). Catalysed by fructose-bisphosphate aldolase, class II: fbaA (BRA0871).
  D-Glyceraldehyde 3-phosphate <=> Glycerone phosphate (R01015, EC 5.3.1.1). Catalysed by triosephosphate isomerase (TIM): tpiA-1 (BR1138).
  D-Glyceraldehyde 3-phosphate <=> 3-Phospho-D-glyceroyl phosphate. D-Glyceraldehyde 3-phosphate + Orthophosphate + NAD+ <=> 3-Phospho-D-glyceroyl phosphate + NADH + H+ (R01061, EC 1.2.1.12). Catalysed by glyceraldehyde 3-phosphate dehydrogenase (phosphorylating): gap (BR1728).
  D-Glyceraldehyde 3-phosphate + D-Fructose 6-phosphate <=> D-Erythrose 4-phosphate + D-Xylulose 5-phosphate. D-Fructose 6-phosphate + D-Glyceraldehyde 3-phosphate <=> D-Erythrose 4-phosphate + D-Xylulose 5-phosphate (R01067, EC 2.2.1.1). Catalysed by transketolase: tkt (BR1727).
  D-Glyceraldehyde 3-phosphate + Sedoheptulose 7-phosphate <=> D-Xylulose 5-phosphate + D-Ribose 5-phosphate. Sedoheptulose 7-phosphate + D-Glyceraldehyde 3-phosphate <=> D-Ribose 5-phosphate + D-Xylulose 5-phosphate (R01641, EC 2.2.1.1). Catalysed by transketolase: tkt.
  D-Ribose 5-phosphate <=> 5-Phospho-alpha-D-ribose 1-diphosphate. ATP + D-Ribose 5-phosphate <=> AMP + 5-Phospho-alpha-D-ribose 1-diphosphate (R01049, EC 2.7.6.1). Catalysed by ribose-phosphate pyrophosphokinase: prsA (BR1533).
  D-Ribose 5-phosphate <=> D-Ribulose 5-phosphate (R01056, EC 5.3.1.6). Catalysed by ribose 5-phosphate isomerase A: rpiA (BR1010).
  D-Glyceraldehyde 3-phosphate + Sedoheptulose 7-phosphate <=> D-Erythrose 4-phosphate + D-Fructose 6-phosphate. Sedoheptulose 7-phosphate + D-Glyceraldehyde 3-phosphate <=> D-Erythrose 4-phosphate + D-Fructose 6-phosphate (R08575, EC 2.2.1.2). Catalysed by transaldolase: BR1805.
  D-Fructose 6-phosphate <=> D-Fructose 1,6-bisphosphate. D-Fructose 1,6-bisphosphate + H2O <=> D-Fructose 6-phosphate + Orthophosphate (R00762, EC 3.1.3.11). Catalysed by fructose-1,6-bisphosphatase I: fbp (BRA0872); fructose-1,6-bisphosphatase II / sedoheptulose-1,7-bisphosphatase: glpX (BR1273).
  2-Oxoadipate <=> Glutaryl-CoA. 2-Oxoadipate + CoA + NAD+ <=> Glutaryl-CoA + CO2 + NADH + H+ (R01933, EC 1.2.1.-). Catalysed by dihydrolipoyl dehydrogenase: lpdA-1, lpdA-2, lpdA-3; 2-oxoglutarate dehydrogenase E2 component (dihydrolipoamide succinyltransferase): sucB.
  Glutaryl-CoA <=> Crotonoyl-CoA. Glutaryl-CoA + Electron-transferring flavoprotein <=> Crotonoyl-CoA + Reduced electron-transferring flavoprotein + CO2 (R02488, EC 1.3.8.6). Catalysed by glutaryl-CoA dehydrogenase: BR1085.
  Indole <=> L-Tryptophan. L-Serine + Indole <=> L-Tryptophan + H2O (R00674, EC 4.2.1.20). Catalysed by tryptophan synthase alpha chain: trpA; tryptophan synthase beta chain: trpB.
  L-Arginine <=> Urea + L-Ornithine. L-Arginine + H2O <=> L-Ornithine + Urea (R00551, EC 3.5.3.1). Catalysed by arginase: rocF (BRA0900).
  Agmatine <=> Putrescine. Agmatine + H2O <=> Putrescine + Urea (R01157, EC 3.5.3.11). Catalysed by agmatinase: BR0789, BR1957.
  Propanoyl-CoA <=> (S)-Methylmalonyl-CoA. ATP + Propanoyl-CoA + HCO3- <=> ADP + Orthophosphate + (S)-Methylmalonyl-CoA (R01859, EC 6.4.1.3). Catalysed by propionyl-CoA carboxylase alpha subunit: pccA (BR1189).
  Prephenate <=> 3-(4-Hydroxyphenyl)pyruvate. Prephenate + NAD+ <=> 3-(4-Hydroxyphenyl)pyruvate + CO2 + NADH + H+ (R01728, EC 1.3.1.12). Catalysed by cyclohexadieny/prephenate dehydrogenase: tyrC.
  Isocitrate <=> Oxalosuccinate. Isocitrate + NADP+ <=> Oxalosuccinate + NADPH + H+ (R01899, EC 1.1.1.42). Catalysed by isocitrate dehydrogenase: BR1199.
  Oxalosuccinate <=> 2-Oxoglutarate. Oxalosuccinate <=> 2-Oxoglutarate + CO2 (R00268, EC 1.1.1.42). Catalysed by isocitrate dehydrogenase: BR1199.
  (S)-Malate <=> Fumarate. (S)-Malate <=> Fumarate + H2O (R01082, EC 4.2.1.2). Catalysed by fumarate hydratase, class I: fumB (BR0961); fumarate hydratase, class II: fumC (BRA0192).
  D-Glucose 1-phosphate <=> alpha-D-Glucose 6-phosphate (R00959, EC 5.4.2.2). Catalysed by phosphoglucomutase: pgm (BR0058).
  alpha-D-Glucose 6-phosphate <=> beta-D-Glucose 6-phosphate (R02739, EC 5.3.1.9). Catalysed by glucose-6-phosphate isomerase: pgi (BR0285).
  beta-D-Glucose 6-phosphate <=> D-Glucono-1,5-lactone 6-phosphate. beta-D-Glucose 6-phosphate + NADP+ <=> D-Glucono-1,5-lactone 6-phosphate + NADPH + H+ (R02736, EC 1.1.1.363, 1.1.1.49). Catalysed by glucose-6-phosphate 1-dehydrogenase: zwf (BRA0778).
  D-Glucono-1,5-lactone 6-phosphate <=> 6-Phospho-D-gluconate. D-Glucono-1,5-lactone 6-phosphate + H2O <=> 6-Phospho-D-gluconate (R02035, EC 3.1.1.31). Catalysed by 6-phosphogluconolactonase: pgl (BRA0779).
  6-Phospho-D-gluconate <=> D-Ribulose 5-phosphate. 6-Phospho-D-gluconate + NADP+ <=> D-Ribulose 5-phosphate + CO2 + NADPH + H+ (R01528, EC 1.1.1.44). Catalysed by 6-phosphogluconate dehydrogenase: gnd (BRA0111).
  6-Phospho-D-gluconate <=> D-Ribulose 5-phosphate. 6-Phospho-D-gluconate + NAD+ <=> D-Ribulose 5-phosphate + CO2 + NADH + H+ (R10221, EC 1.1.1.343). Catalysed by 6-phosphogluconate dehydrogenase: gnd.
  beta-D-Glucose 6-phosphate <=> D-Glucono-1,5-lactone 6-phosphate. beta-D-Glucose 6-phosphate + NAD+ <=> D-Glucono-1,5-lactone 6-phosphate + NADH + H+ (R10907, EC 1.1.1.363). Catalysed by glucose-6-phosphate 1-dehydrogenase: zwf.
  alpha-D-Glucose 6-phosphate <=> beta-D-Fructose 6-phosphate (R02740, EC 5.3.1.9). Catalysed by glucose-6-phosphate isomerase: pgi.
  alpha-D-Glucose 6-phosphate <=> D-Fructose 6-phosphate (R13199, EC 5.3.1.9). Catalysed by glucose-6-phosphate isomerase: pgi.
  D-Glucose 1-phosphate <=> D-Glucose 6-phosphate (R08639, EC 5.4.2.2). Catalysed by phosphoglucomutase: pgm.
  D-Glucose 6-phosphate <=> D-Glucose. ATP + D-Glucose <=> ADP + D-Glucose 6-phosphate (R00299, EC 2.7.1.2). Catalysed by glucokinase: glk (BRA1049).
  D-Glucose 6-phosphate <=> D-Fructose 6-phosphate (R00771, EC 5.3.1.9). Catalysed by glucose-6-phosphate isomerase: pgi.
  1D-myo-Inositol 3-phosphate <=> myo-Inositol. 1D-myo-Inositol 3-phosphate + H2O <=> myo-Inositol + Orthophosphate (R01187, EC 3.1.3.25). Catalysed by myo-inositol-1(or 4)-monophosphatase: BR1711, BRA0212, BRA0717.
  myo-Inositol <=> 2,4,6/3,5-Pentahydroxycyclohexanone. myo-Inositol + NAD+ <=> 2,4,6/3,5-Pentahydroxycyclohexanone + NADH + H+ (R01183, EC 1.1.1.18). Catalysed by myo-inositol 2-dehydrogenase / D-chiro-inositol 1-dehydrogenase: idhA (BRA0711).
  L-Homoserine <=> O-Succinyl-L-homoserine. Succinyl-CoA + L-Homoserine <=> CoA + O-Succinyl-L-homoserine (R01777, EC 2.3.1.46). Catalysed by homoserine O-succinyltransferase/O-acetyltransferase: metA (BRA0486).
  Succinate <=> Succinyl-CoA. ATP + Succinate + CoA <=> ADP + Orthophosphate + Succinyl-CoA (R00405, EC 6.2.1.5). Catalysed by succinyl-CoA synthetase alpha subunit: sucD (BR1925); succinyl-CoA synthetase beta subunit: sucC (BR1926).
  Succinate <=> Fumarate. Quinone + Succinate <=> Hydroquinone + Fumarate (R02164, EC 1.3.5.1). Catalysed by succinate dehydrogenase flavoprotein subunit: sdhA (BR1902); succinate dehydrogenase iron-sulfur subunit: sdhB (BR1901); succinate dehydrogenase cytochrome b subunit: sdhC (BR1904); succinate dehydrogenase membrane anchor subunit: BR1903.
  Succinate <=> Succinyl-CoA. Succinyl-CoA + Acetate <=> Acetyl-CoA + Succinate (R10343, EC 2.8.3.18). Catalysed by succinyl-CoA:acetate CoA-transferase: BR1058.
  L-Threonine <=> Glycine. L-Threonine <=> Glycine + Acetaldehyde (R00751, EC 4.1.2.48). Catalysed by threonine aldolase: BRA0052.
  L-Threonine <=> 2-Oxobutanoate. L-Threonine <=> 2-Oxobutanoate + Ammonia (R00996, EC 4.3.1.19). Catalysed by threonine dehydratase: threonine dehydratase.
  Penicillin <=> 6-Aminopenicillanate. Penicillin + H2O <=> Carboxylate + 6-Aminopenicillanate (R02170, EC 3.5.1.11). Catalysed by penicillin G amidase: BRA1089.
  Fe-coproporphyrin III <=> Coproporphyrin III. Fe-coproporphyrin III + 2 H+ <=> Coproporphyrin III + Fe2+ (R11329, EC 4.99.1.9). Catalysed by protoporphyrin/coproporphyrin ferrochelatase: hemH.
  Aminofructose 6-phosphate <=> Iminoerythrose 4-phosphate. Aminofructose 6-phosphate + D-Ribose 5-phosphate <=> Iminoerythrose 4-phosphate + Sedoheptulose 7-phosphate (R06590, EC 2.2.1.1). Catalysed by transketolase: tkt.
  AMP <=> ADP. ATP + AMP <=> 2 ADP (R00127, EC 2.7.4.3). Catalysed by adenylate kinase: BR0724, adk (BR1212).
  IMP <=> 1-(5'-Phosphoribosyl)-5-formamido-4-imidazolecarboxamide. IMP + H2O <=> 1-(5'-Phosphoribosyl)-5-formamido-4-imidazolecarboxamide (R01127, EC 3.5.4.10). Catalysed by phosphoribosylaminoimidazolecarboxamide formyltransferase / IMP cyclohydrolase: purH (BR1816).
  IMP <=> Xanthosine 5'-phosphate. IMP + NAD+ + H2O <=> Xanthosine 5'-phosphate + NADH + H+ (R01130, EC 1.1.1.205). Catalysed by IMP dehydrogenase: guaB (BRA0352).
  Xanthosine 5'-phosphate <=> Xanthine. Xanthosine 5'-phosphate + Diphosphate <=> Xanthine + 5-Phospho-alpha-D-ribose 1-diphosphate (R02142, EC 2.4.2.22, 2.4.2.8). Catalysed by hypoxanthine phosphoribosyltransferase: hpt (BR1985); xanthine phosphoribosyltransferase: BR1046.
  Xanthosine 5'-phosphate <=> Xanthosine. Xanthosine 5'-phosphate + H2O <=> Xanthosine + Orthophosphate (R02719, EC 3.1.3.5). Catalysed by 5'/3'-nucleotidase: surE (BR0886).
  L-Asparagine <=> L-Aspartate. L-Asparagine + H2O <=> L-Aspartate + Ammonia (R00485, EC 3.5.1.1). Catalysed by L-asparaginase: BR1960, BR1962.
  Sulfate <=> Adenylyl sulfate. ATP + Sulfate <=> Diphosphate + Adenylyl sulfate (R00529, EC 2.7.7.4). Catalysed by bifunctional enzyme CysN/CysC: cysNC (BR0194); sulfate adenylyltransferase subunit 2: cysD (BR0193).
  Ethanol <=> Acetaldehyde. Ethanol + NAD+ <=> Acetaldehyde + NADH + H+ (R00754, EC 1.1.1.1). Catalysed by alcohol dehydrogenase: BR0852, BRA0734; alcohol dehydrogenase, propanol-preferring: BR0203, BR1061.
  5-Phosphoribosylamine <=> 5-Phospho-alpha-D-ribose 1-diphosphate. 5-Phosphoribosylamine + Diphosphate + L-Glutamate <=> L-Glutamine + 5-Phospho-alpha-D-ribose 1-diphosphate + H2O (R01072, EC 2.4.2.14). Catalysed by amidophosphoribosyltransferase: purF (BR0446).
  Butanoyl-CoA <=> Crotonoyl-CoA. Butanoyl-CoA + FAD <=> FADH2 + Crotonoyl-CoA (R01175, EC 1.3.8.1, 1.3.8.7). Catalysed by butyryl-CoA dehydrogenase: BRA0447; acyl-CoA dehydrogenase: BRA0799.
  alpha-D-Glucose <=> beta-D-Glucose (R01602, EC 5.1.3.3). Catalysed by aldose 1-epimerase: galM (BR0857).
  beta-D-Glucose <=> beta-D-Glucose 6-phosphate. ATP + beta-D-Glucose <=> ADP + beta-D-Glucose 6-phosphate (R01600, EC 2.7.1.2). Catalysed by glucokinase: glk.
  Apo-[acyl-carrier protein] <=> Acyl-carrier protein. CoA + Apo-[acyl-carrier protein] <=> Adenosine 3',5'-bisphosphate + Acyl-carrier protein (R01625, EC 2.7.8.7). Catalysed by holo-[acyl-carrier protein] synthase: acpS (BR0659); enterobactin synthetase component D / holo-[acyl-carrier protein] synthase: BRA0012.
  alpha-D-Glucose <=> alpha-D-Glucose 6-phosphate. ATP + alpha-D-Glucose <=> ADP + alpha-D-Glucose 6-phosphate (R01786, EC 2.7.1.2). Catalysed by glucokinase: glk.
  (S)-3-Hydroxybutanoyl-CoA <=> Acetoacetyl-CoA. (S)-3-Hydroxybutanoyl-CoA + NAD+ <=> Acetoacetyl-CoA + NADH + H+ (R01975, EC 1.1.1.35). Catalysed by 3-hydroxyacyl-CoA dehydrogenase / enoyl-CoA hydratase / 3-hydroxybutyryl-CoA epimerase: fadB (BRA0793).
  N-Acetylornithine <=> N-Acetyl-L-glutamate 5-semialdehyde. N-Acetylornithine + 2-Oxoglutarate <=> N-Acetyl-L-glutamate 5-semialdehyde + L-Glutamate (R02283, EC 2.6.1.11). Catalysed by acetylornithine/N-succinyldiaminopimelate aminotransferase: BR0301.
  (S)-3-Hydroxybutanoyl-CoA <=> Crotonoyl-CoA. (S)-3-Hydroxybutanoyl-CoA <=> Crotonoyl-CoA + H2O (R03026, EC 4.2.1.150, 4.2.1.17). Catalysed by enoyl-CoA hydratase: BR2184, BRA0222, BRA1087; short-chain-enoyl-CoA hydratase: BR2046; 3-hydroxyacyl-CoA dehydrogenase / enoyl-CoA hydratase / 3-hydroxybutyryl-CoA epimerase: fadB.
  (S)-2-Methylbutanoyl-CoA <=> 2-Methylbut-2-enoyl-CoA. (S)-2-Methylbutanoyl-CoA + Acceptor <=> 2-Methylbut-2-enoyl-CoA + Reduced acceptor (R03172, EC 1.3.8.1, 1.3.8.7). Catalysed by butyryl-CoA dehydrogenase: BRA0447; acyl-CoA dehydrogenase: BRA0799.
  Links (S)-2-Methylbutanoyl-CoA and CoA. (S)-2-Methylbutanoyl-CoA + Enzyme N6-(dihydrolipoyl)lysine <=> CoA + [Dihydrolipoyllysine-residue (2-methylpropanoyl)transferase] S-(2-methylbutanoyl)dihydrolipoyllysine (R03174, EC 2.3.1.168). Catalysed by 2-oxoisovalerate dehydrogenase E2 component (dihydrolipoyl transacylase): BRA0526.
  5-Phosphoribosylamine <=> 5'-Phosphoribosylglycinamide. ATP + 5-Phosphoribosylamine + Glycine <=> ADP + Orthophosphate + 5'-Phosphoribosylglycinamide (R04144, EC 6.3.4.13). Catalysed by phosphoribosylamine---glycine ligase: purD (BR0414).
  5'-Phosphoribosylglycinamide <=> 5'-Phosphoribosyl-N-formylglycinamide. 10-Formyltetrahydrofolate + 5'-Phosphoribosylglycinamide <=> Tetrahydrofolate + 5'-Phosphoribosyl-N-formylglycinamide (R04325, EC 2.1.2.2). Catalysed by phosphoribosylglycinamide formyltransferase 1: purN (BR0709).
  5'-Phosphoribosyl-N-formylglycinamide <=> 2-(Formamido)-N1-(5'-phosphoribosyl)acetamidine. ATP + 5'-Phosphoribosyl-N-formylglycinamide + L-Glutamine + H2O <=> ADP + Orthophosphate + 2-(Formamido)-N1-(5'-phosphoribosyl)acetamidine + L-Glutamate (R04463, EC 6.3.5.3). Catalysed by phosphoribosylformylglycinamidine synthase subunit PurS: BR0841; phosphoribosylformylglycinamidine synthase subunit PurQ / glutaminase: purQ; phosphoribosylformylglycinamidine synthase subunit PurL: purL (BR0837).
  2-(Formamido)-N1-(5'-phosphoribosyl)acetamidine <=> Aminoimidazole ribotide. ATP + 2-(Formamido)-N1-(5'-phosphoribosyl)acetamidine <=> ADP + Orthophosphate + Aminoimidazole ribotide (R04208, EC 6.3.3.1). Catalysed by phosphoribosylformylglycinamidine cyclo-ligase: purM (BR0710).
  Aminoimidazole ribotide <=> 5-Carboxyamino-1-(5-phospho-D-ribosyl)imidazole. ATP + Aminoimidazole ribotide + HCO3- <=> ADP + Orthophosphate + 5-Carboxyamino-1-(5-phospho-D-ribosyl)imidazole (R07404, EC 6.3.4.18). Catalysed by 5-(carboxyamino)imidazole ribonucleotide synthase: purK (BR1745).
  5-Carboxyamino-1-(5-phospho-D-ribosyl)imidazole <=> 1-(5-Phospho-D-ribosyl)-5-amino-4-imidazolecarboxylate (R07405, EC 5.4.99.18). Catalysed by 5-(carboxyamino)imidazole ribonucleotide mutase: purE (BR1744).
  1-(5-Phospho-D-ribosyl)-5-amino-4-imidazolecarboxylate <=> 1-(5'-Phosphoribosyl)-5-amino-4-(N-succinocarboxamide)-imidazole. ATP + 1-(5-Phospho-D-ribosyl)-5-amino-4-imidazolecarboxylate + L-Aspartate <=> ADP + Orthophosphate + 1-(5'-Phosphoribosyl)-5-amino-4-(N-succinocarboxamide)-imidazole (R04591, EC 6.3.2.6). Catalysed by phosphoribosylaminoimidazole-succinocarboxamide synthase: purC (BR0842).
  1-(5'-Phosphoribosyl)-5-amino-4-(N-succinocarboxamide)-imidazole <=> 1-(5'-Phosphoribosyl)-5-amino-4-imidazolecarboxamide. 1-(5'-Phosphoribosyl)-5-amino-4-(N-succinocarboxamide)-imidazole <=> Fumarate + 1-(5'-Phosphoribosyl)-5-amino-4-imidazolecarboxamide (R04559, EC 4.3.2.2). Catalysed by adenylosuccinate lyase: purB (BR0849).
  1-(5'-Phosphoribosyl)-5-amino-4-imidazolecarboxamide <=> 1-(5'-Phosphoribosyl)-5-formamido-4-imidazolecarboxamide. 10-Formyltetrahydrofolate + 1-(5'-Phosphoribosyl)-5-amino-4-imidazolecarboxamide <=> Tetrahydrofolate + 1-(5'-Phosphoribosyl)-5-formamido-4-imidazolecarboxamide (R04560, EC 2.1.2.3). Catalysed by phosphoribosylaminoimidazolecarboxamide formyltransferase / IMP cyclohydrolase: purH.
  (2S,3S)-3-Hydroxy-2-methylbutanoyl-CoA <=> 2-Methylacetoacetyl-CoA. (2S,3S)-3-Hydroxy-2-methylbutanoyl-CoA + NAD+ <=> 2-Methylacetoacetyl-CoA + NADH + H+ (R04203, EC 1.1.1.35). Catalysed by 3-hydroxyacyl-CoA dehydrogenase / enoyl-CoA hydratase / 3-hydroxybutyryl-CoA epimerase: fadB.
  (2S,3S)-3-Hydroxy-2-methylbutanoyl-CoA <=> 2-Methylbut-2-enoyl-CoA. (2S,3S)-3-Hydroxy-2-methylbutanoyl-CoA <=> 2-Methylbut-2-enoyl-CoA + H2O (R04204, EC 4.2.1.17). Catalysed by enoyl-CoA hydratase: BR2184, BRA0222, BRA1087; 3-hydroxyacyl-CoA dehydrogenase / enoyl-CoA hydratase / 3-hydroxybutyryl-CoA epimerase: fadB.
  2-Octaprenyl-6-methoxy-1,4-benzoquinone <=> 2-Octaprenyl-3-methyl-6-methoxy-1,4-benzoquinone. 2-Octaprenyl-6-methoxy-1,4-benzoquinone + S-Adenosyl-L-methionine <=> 2-Octaprenyl-3-methyl-6-methoxy-1,4-benzoquinone + S-Adenosyl-L-homocysteine (R04990). Catalysed by demethylmenaquinone methyltransferase / 2-methoxy-6-polyprenyl-1,4-benzoquinol methylase: ubiE.
  2-Octaprenyl-3-methyl-5-hydroxy-6-methoxy-1,4-benzoquinone <=> Ubiquinone-8. 2-Octaprenyl-3-methyl-5-hydroxy-6-methoxy-1,4-benzoquinone + S-Adenosyl-L-methionine <=> Ubiquinone-8 + S-Adenosyl-L-homocysteine (R05614, EC 2.1.1.64). Catalysed by 2-polyprenyl-6-hydroxyphenyl methylase / 3-demethylubiquinone-9 3-methyltransferase: ubiG.
  UDP-glucose <=> D-Glucose 1-phosphate. UTP + D-Glucose 1-phosphate <=> Diphosphate + UDP-glucose (R00289, EC 2.7.7.9). Catalysed by UTP--glucose-1-phosphate uridylyltransferase: galU (BRA0071).
  D-Fructose <=> D-Fructose 6-phosphate. ATP + D-Fructose <=> ADP + D-Fructose 6-phosphate (R00760, EC 2.7.1.4). Catalysed by fructokinase: cscK (BR0115).
  (S)-3-Methyl-2-oxopentanoic acid + Enzyme N6-(lipoyl)lysine <=> [Dihydrolipoyllysine-residue (2-methylpropanoyl)transferase] S-(2-methylbutanoyl)dihydrolipoyllysine + CO2 (R04225, EC 1.2.4.4). Catalysed by 2-oxoisovalerate dehydrogenase E1 component subunit alpha: BRA0524; 2-oxoisovalerate dehydrogenase E1 component subunit beta: BRA0525; 2-oxoisovalerate dehydrogenase E1 component: BRA0032.
  Prephytoene diphosphate <=> all-trans-Phytoene + Diphosphate (R07270, EC 2.5.1.32). Catalysed by 15-cis-phytoene synthase: BR0893.
  Enzyme N6-(dihydrolipoyl)lysine + NAD+ <=> Enzyme N6-(lipoyl)lysine + NADH + H+ (R07618, EC 1.8.1.4). Catalysed by dihydrolipoyl dehydrogenase: lpdA-1, lpdA-2, lpdA-3.

Other genes on the map
  BRA0078: homospermidine synthase [K00808; EC 2.5.1.44]
  ppdK (BR0500): pyruvate,phosphate dikinase [K01006; EC 2.7.9.1]
  plsX (BR0776): fatty acid/phospholipid synthesis protein PlsX [K03621; EC 2.3.1.274]
  BRA0291: conserved hypothetical protein [K24843]

Modules complete in this genome
  Cysteine biosynthesis, serine => cysteine (M00021)
  Shikimate pathway, phosphoenolpyruvate + erythrose-4P => chorismate (M00022)
  Tryptophan biosynthesis, chorismate => tryptophan (M00023)
  Histidine biosynthesis, PRPP => histidine (M00026)
  Glyoxylate cycle (M00012)
  Threonine biosynthesis, aspartate => homoserine => threonine (M00018)
  Leucine biosynthesis, 2-oxoisovalerate => 2-oxoisocaproate (M00432)
